transport in Arabidopsis thaliana
Subsystem of Arnold2014_WT_cold_Loopless_Rmax (HAHerrmann/FluxSamplingCol0Fum2), a genome-scale metabolic model of Arabidopsis thaliana. It holds 124 reactions.

1. SO4 diffusion (Tr_SO4)
   Sulfate [cytosol] -> Sulfate [chloroplast] Closed in the default model.

2. NO2 transporter (Tr_NO2)
   Nitrite [cytosol] -> Nitrite [chloroplast]

3. Nucleotide transporter (Tr_NTT)
   Orthophosphate [chloroplast] + ADP [chloroplast] + ATP [cytosol] -> ATP [chloroplast] + ADP [cytosol] + Orthophosphate [cytosol]

4. ADP/ATP carrier (Tr_AAC)
   ATP [mitochondrion] + Orthophosphate [cytosol] + ADP [cytosol] -> Orthophosphate [mitochondrion] + ADP [mitochondrion] + ATP [cytosol]

5. Brittle1 protein transporter (Tr_BT11)
   Adenosine 5-phosphate [chloroplast] -> Adenosine 5-phosphate [cytosol] Closed in the default model.

6. NAD transporter (Tr_NDT1)
   NAD+ [cytosol] + Adenosine 5-phosphate [chloroplast] <-> NAD+ [chloroplast] + Adenosine 5-phosphate [cytosol]

7. Brittle1 protein transporter (Tr_BT12)
   ADP [chloroplast] -> ADP [cytosol] Closed in the default model.

8. Brittle1 protein transporter (Tr_BT13)
   ATP [chloroplast] -> ATP [cytosol]

9. NAD transporter (Tr_NDT2)
   NAD+ [cytosol] + ADP [chloroplast] <-> ADP [cytosol] + NAD+ [chloroplast]

10. TP/Pi translocator (Tr_TPT1)
   Orthophosphate [cytosol] + 3-Phosphoglycerate [chloroplast] -> Orthophosphate [chloroplast] + 3-Phosphoglycerate [cytosol]

11. TP/Pi translocator (Tr_TPT2)
   Glyceraldehyde 3-phosphate [chloroplast] + Orthophosphate [cytosol] -> Orthophosphate [chloroplast] + Glyceraldehyde 3-phosphate [cytosol]

12. TP/Pi translocator (Tr_TPT3)
   Orthophosphate [cytosol] + Dihydroxyacetone phosphate [chloroplast] -> Dihydroxyacetone phosphate [cytosol] + Orthophosphate [chloroplast] Closed in the default model.

13. PEP/Pi translocator (Tr_PPT)
   Phosphoenolpyruvate [cytosol] + Orthophosphate [chloroplast] -> Phosphoenolpyruvate [chloroplast] + Orthophosphate [cytosol] Closed in the default model.

14. GCA/GCEA shuffle (Tr_GCA1)
   Glycolate [chloroplast] -> Glycolate [cytosol] Closed in the default model.

15. GCA diffusion (Tr_GCA2)
   Glycolate [cytosol] -> Glycolate [peroxisome] Closed in the default model.

16. GCA/GCEA shuffle (Tr_GCEA1)
   Glycerate [cytosol] -> Glycerate [chloroplast] Closed in the default model.

17. G6P exporter (Tr_GPT1)
   Glucose 6-phosphate [cytosol] + Orthophosphate [chloroplast] <-> Glucose 6-phosphate [chloroplast] + Orthophosphate [cytosol]

18. Glc transporter (Tr_pGlc)
   Glucose [chloroplast] -> Glucose [cytosol]

19. Mas exporter (Tr_Mex1)
   Maltose [chloroplast] -> Maltose [cytosol] Closed in the default model.

20. Polyol transporter 5 (Tr_PLT5)
   Ribose [cytosol] -> Ribose [chloroplast]

21. Dicarboxylate carrier (Tr_DIC2)
   Succinate [cytosol] + Orthophosphate [mitochondrion] -> Orthophosphate [cytosol] + Succinate [mitochondrion] Closed in the default model.

22. Di-/ri-carboxylate carrier (Tr_DTC4B)
   Isocitrate [mitochondrion] + Succinate [cytosol] <-> Isocitrate [cytosol] + Succinate [mitochondrion]

23. Di-/ri-carboxylate carrier (Tr_DTC2B)
   Malate [cytosol] + Isocitrate [mitochondrion] <-> Isocitrate [cytosol] + Malate [mitochondrion]

24. Di-/ri-carboxylate carrier (Tr_DTC2A)
   Malate [cytosol] + Citrate [mitochondrion] <-> Citrate [cytosol] + Malate [mitochondrion]

25. Di-/ri-carboxylate carrier (Tr_DTC3B)
   Isocitrate [mitochondrion] + Oxaloacetate [cytosol] <-> Isocitrate [cytosol] + Oxaloacetate [mitochondrion]

26. Di-/ri-carboxylate carrier (Tr_DTC1A)
   Citrate [mitochondrion] + alpha-Ketoglutarate, 2-Oxoglutarate [cytosol] -> Citrate [cytosol] + alpha-Ketoglutarate, 2-Oxoglutarate [mitochondrion] Closed in the default model.

27. Di-/ri-carboxylate carrier (Tr_DTC1B)
   Isocitrate [mitochondrion] + alpha-Ketoglutarate, 2-Oxoglutarate [cytosol] -> Isocitrate [cytosol] + alpha-Ketoglutarate, 2-Oxoglutarate [mitochondrion] Closed in the default model.

28. Di-/ri-carboxylate carrier (Tr_DTC1C)
   cis-Aconitate [mitochondrion] + alpha-Ketoglutarate, 2-Oxoglutarate [cytosol] -> alpha-Ketoglutarate, 2-Oxoglutarate [mitochondrion] + cis-Aconitate [cytosol] Closed in the default model.

29. Di-/ri-carboxylate carrier (Tr_DTC3A)
   Citrate [mitochondrion] + Oxaloacetate [cytosol] -> Citrate [cytosol] + Oxaloacetate [mitochondrion] Closed in the default model.

30. Di-/ri-carboxylate carrier (Tr_DTC3C)
   cis-Aconitate [mitochondrion] + Oxaloacetate [cytosol] -> Oxaloacetate [mitochondrion] + cis-Aconitate [cytosol] Closed in the default model.

31. Di-/ri-carboxylate carrier (Tr_DTC4A)
   Citrate [mitochondrion] + Succinate [cytosol] -> Citrate [cytosol] + Succinate [mitochondrion] Closed in the default model.

32. Di-/ri-carboxylate carrier (Tr_DTC4C)
   cis-Aconitate [mitochondrion] + Succinate [cytosol] -> Succinate [mitochondrion] + cis-Aconitate [cytosol] Closed in the default model.

33. SCA/Fum carrier (Tr_SFC)
   Succinate [cytosol] + Fumarate [mitochondrion] -> Succinate [mitochondrion] + Fumarate [cytosol] Closed in the default model.

34. B0,+-type amino acid transporter 1 (Tr_BAT15)
   GABA, 4-Aminobutyrate [cytosol] -> GABA, 4-Aminobutyrate [mitochondrion] Closed in the default model.

35. Pro uniporter (Tr_ProU)
   Proline [cytosol] -> Proline [mitochondrion]

36. P5C exporter (Tr_P5C1)
   1-Pyrroline-5-carboxylate [chloroplast] -> 1-Pyrroline-5-carboxylate [cytosol]

37. P5C exporter (Tr_P5C2)
   1-Pyrroline-5-carboxylate [mitochondrion] -> 1-Pyrroline-5-carboxylate [cytosol]

38. Fum exporter (Tr_Fum)
   Fumarate [chloroplast] -> Fumarate [cytosol]

39. H-Cys exporter (Tr_HCys)
   Homocysteine [chloroplast] -> Homocysteine [cytosol]

40. orO exporter (Tr_orO)
   Orotate [mitochondrion] -> Orotate [cytosol]

41. DHO shuffle (Tr_DHO1)
   Dihydroorotate [chloroplast] -> Dihydroorotate [cytosol]

42. DHO shuffle (Tr_DHO2)
   Dihydroorotate [cytosol] -> Dihydroorotate [mitochondrion]

43. O2 diffusion (Tr_O2h)
   O2, oxygen [cytosol] <-> O2, oxygen [chloroplast]

44. O2 diffusion (Tr_O2m)
   O2, oxygen [cytosol] <-> O2, oxygen [mitochondrion]

45. O2 diffusion (Tr_O2p)
   O2, oxygen [cytosol] -> O2, oxygen [peroxisome] Closed in the default model.

46. CO2 diffusion (Tr_CO2h)
   CO2, carbon dioxide [cytosol] <-> CO2, carbon dioxide [chloroplast]

47. CO2 diffusion (Tr_CO2m)
   CO2, carbon dioxide [cytosol] <-> CO2, carbon dioxide [mitochondrion]

48. H2O diffusion (Tr_H2Oh)
   H2O, water [cytosol] <-> H2O, water [chloroplast]

49. H2O diffusion (Tr_H2Om)
   H2O, water [cytosol] <-> H2O, water [mitochondrion]

50. H2O diffusion (Tr_H2Op)
   H2O, water [cytosol] -> H2O, water [peroxisome] Closed in the default model.

51. Proton diffusion (Tr_Hp)
   H+, proton [cytosol] -> H+, proton [peroxisome] Closed in the default model.

52. NH4 diffusion (Tr_NH41)
   Ammonia [cytosol] <-> Ammonia [chloroplast]

53. NH4 diffusion (Tr_NH42)
   Ammonia [cytosol] <-> Ammonia [mitochondrion]

54. H2S diffusion (Tr_H2S1)
   Hydrogen sulfide [cytosol] -> Hydrogen sulfide [chloroplast] Closed in the default model.

55. H2S diffusion (Tr_H2S2)
   Hydrogen sulfide [cytosol] -> Hydrogen sulfide [mitochondrion] Closed in the default model.

56. AC diffusion (Tr_AC1)
   Acetate [cytosol] <-> Acetate [chloroplast]

57. AC diffusion (Tr_AC2)
   Acetate [cytosol] -> Acetate [mitochondrion] Closed in the default model.

58. Pyr diffusion (Tr_Pyr1)
   Pyruvate [cytosol] <-> Pyruvate [chloroplast]

59. Pyr diffusion (Tr_Pyr2)
   Pyruvate [cytosol] -> Pyruvate [mitochondrion]

60. Pyr diffusion (Tr_Pyr3)
   Pyruvate [cytosol] <-> Pyruvate [peroxisome]

61. GCEA diffusion (Tr_GCEA2)
   Glycerate [cytosol] -> Glycerate [peroxisome] Closed in the default model.

62. OAA diffusion (Tr_OAA)
   Oxaloacetate [cytosol] <-> Oxaloacetate [peroxisome]

63. KG diffusion (Tr_KG)
   alpha-Ketoglutarate, 2-Oxoglutarate [cytosol] <-> alpha-Ketoglutarate, 2-Oxoglutarate [peroxisome]

64. Asn diffusion (Tr_Asn1)
   Asparagine [cytosol] -> Asparagine [peroxisome] + H+, proton [peroxisome] Closed in the default model.

65. Asp diffusion (Tr_Asp)
   Aspartate [cytosol] <-> Aspartate [peroxisome]

66. Cys diffusion (Tr_Cys)
   Cysteine [cytosol] -> Cysteine [peroxisome] Closed in the default model.

67. Gln diffusion (Tr_Gln)
   Glutamine [cytosol] -> H+, proton [peroxisome] + Glutamine [peroxisome] Closed in the default model.

68. Gly diffusion (Tr_Gly)
   Glycine [cytosol] -> Glycine [peroxisome] Closed in the default model.

69. Met diffusion (Tr_Met1)
   Methionine [cytosol] -> Methionine [peroxisome] Closed in the default model.

70. Pro diffusion (Tr_Pro1)
   Proline [cytosol] -> Proline [peroxisome] Closed in the default model.

71. Ala exporter (Tr_Ala2)
   Alanine [chloroplast] -> Alanine [cytosol]

72. B0,+-type amino acid transporter 1 (Tr_BAT11)
   Alanine [cytosol] <-> Alanine [mitochondrion]

73. Ala diffusion (Tr_Ala1)
   Alanine [cytosol] <-> Alanine [peroxisome]

74. Arg exporter (Tr_Arg2)
   Arginine [chloroplast] -> Arginine [cytosol]

75. B0,+-type amino acid transporter 1 (Tr_BAT12)
   Arginine [cytosol] <-> Arginine [mitochondrion]

76. Basic amino acid carriers (Tr_BAC1)
   Histidine [mitochondrion] + Arginine [cytosol] -> Histidine [cytosol] + Arginine [mitochondrion] Closed in the default model.

77. His diffusion (Tr_His1)
   Histidine [cytosol] -> Histidine [peroxisome] Closed in the default model.

78. His importer (Tr_His3)
   Histidine [cytosol] -> Histidine [mitochondrion] Closed in the default model.

79. Basic amino acid carriers (Tr_BAC2)
   Lysine [mitochondrion] + Arginine [cytosol] -> Lysine [cytosol] + Arginine [mitochondrion] Closed in the default model.

80. B0,+-type amino acid transporter 1 (Tr_BAT14)
   Lysine [cytosol] -> Lysine [mitochondrion] Closed in the default model.

81. Lys diffusion (Tr_Lys1)
   Lysine [cytosol] -> Lysine [peroxisome] Closed in the default model.

82. Arg diffusion (Tr_Arg1)
   Arginine [cytosol] -> Arginine [peroxisome] Closed in the default model.

83. Asn importer (Tr_Asn2)
   Asparagine [cytosol] -> H+, proton [chloroplast] + Asparagine [chloroplast] Closed in the default model.

84. PRPP exporter (Tr_PRPP)
   H+, proton [chloroplast] + 5-Phosphoribosyl 1-pyrophosphate [chloroplast] -> 5-Phosphoribosyl 1-pyrophosphate [cytosol]

85. Asn importer (Tr_Asn3)
   Asparagine [cytosol] -> Asparagine [mitochondrion] Closed in the default model.

86. His exporter (Tr_His2)
   Histidine [chloroplast] -> Histidine [cytosol] Closed in the default model.

87. Ile exporter (Tr_Ile2)
   Isoleucine [chloroplast] -> Isoleucine [cytosol] Closed in the default model.

88. Ile diffusion (Tr_Ile1)
   Isoleucine [cytosol] -> Isoleucine [peroxisome] Closed in the default model.

89. Ile importer (Tr_Ile3)
   Isoleucine [cytosol] -> Isoleucine [mitochondrion] Closed in the default model.

90. Leu exporter (Tr_Leu2)
   Leucine [chloroplast] -> Leucine [cytosol] Closed in the default model.

91. Leu diffusion (Tr_Leu1)
   Leucine [cytosol] -> Leucine [peroxisome] Closed in the default model.

92. Leu importer (Tr_Leu3)
   Leucine [cytosol] -> Leucine [mitochondrion]

93. Lys exporter (Tr_Lys2)
   Lysine [chloroplast] -> Lysine [cytosol] Closed in the default model.

94. Met importer (Tr_Met2)
   Methionine [cytosol] -> Methionine [chloroplast] Closed in the default model.

95. Met importer (Tr_Met3)
   Methionine [cytosol] -> Methionine [mitochondrion] Closed in the default model.

96. Phe exporter (Tr_Phe2)
   Phenylalanine [chloroplast] -> Phenylalanine [cytosol] Closed in the default model.

97. Phe diffusion (Tr_Phe1)
   Phenylalanine [cytosol] -> Phenylalanine [peroxisome] Closed in the default model.

98. Phe importer (Tr_Phe3)
   Phenylalanine [cytosol] -> Phenylalanine [mitochondrion] Closed in the default model.

99. Pro importer (Tr_Pro2)
   Proline [cytosol] -> Proline [chloroplast] Closed in the default model.

100. Ser exporter (Tr_Ser2)
   Serine [chloroplast] -> Serine [cytosol]

101. Ser diffusion (Tr_Ser1)
   Serine [cytosol] -> Serine [peroxisome] Closed in the default model.

102. Ser importer (Tr_Ser3)
   Serine [cytosol] -> Serine [mitochondrion] Closed in the default model.

103. Gly/Ser shuffle (Tr_GlySer)
   Glycine [cytosol] + Serine [mitochondrion] -> Serine [cytosol] + Glycine [mitochondrion] Closed in the default model.

104. Thr exporter (Tr_Thr2)
   Threonine [chloroplast] -> Threonine [cytosol]

105. Thr diffusion (Tr_Thr1)
   Threonine [cytosol] -> Threonine [peroxisome] Closed in the default model.

106. Thr importer (Tr_Thr3)
   Threonine [cytosol] -> Threonine [mitochondrion] Closed in the default model.

107. Trp exporter (Tr_Trp2)
   Tryptophan [chloroplast] -> Tryptophan [cytosol] Closed in the default model.

108. Trp diffusion (Tr_Trp1)
   Tryptophan [cytosol] -> Tryptophan [peroxisome] Closed in the default model.

109. Trp importer (Tr_Trp3)
   Tryptophan [cytosol] -> Tryptophan [mitochondrion] Closed in the default model.

110. Tyr exporter (Tr_Tyr2)
   Tyrosine [chloroplast] -> Tyrosine [cytosol] Closed in the default model.

111. Tyr diffusion (Tr_Tyr1)
   Tyrosine [cytosol] -> Tyrosine [peroxisome] Closed in the default model.

112. Tyr importer (Tr_Tyr3)
   Tyrosine [cytosol] -> Tyrosine [mitochondrion] Closed in the default model.

113. Val exporter (Tr_Val2)
   Valine [chloroplast] -> Valine [cytosol] Closed in the default model.

114. Val diffusion (Tr_Val1)
   Valine [cytosol] -> Valine [peroxisome] Closed in the default model.

115. Val importer (Tr_Val3)
   Valine [cytosol] -> Valine [mitochondrion]

116. Dicarboxylate carrier (Tr_DIC1)
   Malate [cytosol] + Orthophosphate [mitochondrion] -> Orthophosphate [cytosol] + Malate [mitochondrion] Closed in the default model.

117. Dicarboxylate transporter (Tr_DIT1)
   alpha-Ketoglutarate, 2-Oxoglutarate [cytosol] + Malate [chloroplast] -> Malate [cytosol] + alpha-Ketoglutarate, 2-Oxoglutarate [chloroplast] Closed in the default model.

118. Dicarboxylate transporter (Tr_DIT2)
   Malate [cytosol] + Glutamate [chloroplast] -> Malate [chloroplast] + Glutamate [cytosol] Closed in the default model.

119. B0,+-type amino acid transporter 1 (Tr_BAT13)
   Glutamate [cytosol] -> Glutamate [mitochondrion] Closed in the default model.

120. Pro/Glu antiporter (Tr_ProA)
   Glutamate [mitochondrion] + Proline [cytosol] -> Glutamate [cytosol] + Proline [mitochondrion]

121. Glu diffusion (Tr_Glu1)
   Glutamate [cytosol] <-> Glutamate [peroxisome]

122. Glu importer (Tr_Glu2)
   Glutamate [cytosol] -> Glutamate [chloroplast] Closed in the default model.

123. Di-/ri-carboxylate carrier (Tr_DTC2C)
   Malate [cytosol] + cis-Aconitate [mitochondrion] -> Malate [mitochondrion] + cis-Aconitate [cytosol] Closed in the default model.

124. Mal diffusion (Tr_Mal)
   Malate [cytosol] -> Malate [peroxisome] Closed in the default model.